One subsystem of Path2Models BMID000000140635, a genome-scale metabolic model of Clostridium perfringens (strain 13 / Type A): 1 reaction and 1 gene.
The model assigns no subsystems; reactions are grouped by the KEGG pathway of their KEGG reaction, so a group may be only a fragment of its pathway. Arrows are two-way because the pipeline did not curate directions.

1. R08092, EC 1.3.99.-
   FADH2 + (2E)-5-methylhexa-2,4-dienoyl-CoA <-> 5-methylhex-4-enoyl-CoA + FAD  (intracellular)
   Genes: CPE0097
   KEGG R08092

Subsystem: Geraniol degradation